Pyrimidine catabolism in Clostridium difficile NAP07
Subsystem of AGORA 1.03 Clostridium difficile NAP07, a genome-scale metabolic model of Clostridium difficile NAP07. It holds 15 reactions and 11 genes.

1. DCMP Deaminase, EC 3.5.4.12
   dCMP + H2O + H+ <-> dUMP + Ammonium  (cytosol)
   Genes: 525258.3.peg.2511 and 525258.3.peg.536

2. 5-Nucleotidase (dUMP), EC 3.1.3.5, 3.1.3.89
   dUMP + H2O -> Deoxyuridine + phosphate  (cytosol)
   Genes: 525258.3.peg.1500

3. Dihydropyrimidinase (5, 6-Dihydrouracil), EC 3.5.2.2
   5,6-dihydrouracil + H2O -> N-carbamoyl-beta-alaninate + H+  (cytosol)
   Genes: 525258.3.peg.2716 or 525258.3.peg.783

4. Dihydropyrimidinase (Dihydrothymine), EC 3.5.2.2
   5,6-dihydrothymine + H2O -> 3-Ureidoisobutyrate + H+  (cytosol)
   Genes: 525258.3.peg.2716 or 525258.3.peg.783

5. Dihydrouracil Dehydrogenase (NADP), EC 1.3.1.2
   5,6-dihydrouracil + NADP+ <-> H+ + NADPH + uracil  (cytosol)
   Genes: 525258.3.peg.784

6. Dihydrothymin Dehydrogenase (NADP), EC 1.3.1.2
   5,6-dihydrothymine + NADP+ <-> H+ + NADPH + Thymine  (cytosol)
   Genes: 525258.3.peg.784

7. Thymidine Phosphorylase, EC 2.4.2.2, 2.4.2.4
   phosphate + Thymidine <-> 2-Deoxy-D-ribose 1-phosphate + Thymine  (cytosol)
   Genes: 525258.3.peg.3156

8. DUTP Diphosphatase, EC 3.6.1.-, 3.6.1.23, 3.6.1.9
   dUTP + H2O -> dUMP + H+ + Diphosphate  (cytosol)
   Genes: 525258.3.peg.1641

9. 5-Nucleotidase (dCMP), EC 3.1.3.5, 3.1.3.89
   dCMP + H2O -> Deoxycytidine + phosphate  (cytosol)
   Genes: 525258.3.peg.1500

10. Deoxycytidine Deaminase, EC 3.5.4.5
   Deoxycytidine + H2O + H+ -> Deoxyuridine + Ammonium  (cytosol)
   Genes: 525258.3.peg.1603

11. 5-Nucleotidase (CMP), EC 3.1.3.5, 3.1.3.91
   CMP + H2O -> Cytidine + phosphate  (cytosol)
   Genes: 525258.3.peg.1500

12. Cytidine Deaminase, EC 3.5.4.5
   Cytidine + H2O + H+ -> Ammonium + Uridine  (cytosol)
   Genes: 525258.3.peg.1603

13. 5-Nucleotidase (dTMP), EC 3.1.3.35, 3.1.3.5, 3.1.3.89
   dTMP + H2O -> phosphate + Thymidine  (cytosol)
   Genes: 525258.3.peg.1500

14. P1,P4-Bis(5-nucleosyl)-tetraphosphate nucleotidohydrolase
   H2O + P1,P4-Bis(5-uridyl) tetraphosphate; UppppU <-> 2 H+ + UMP + UTP  (cytosol)
   Genes: 525258.3.peg.1593 or 525258.3.peg.967

15. 5-Nucleotidase (UMP), EC 3.1.3.5
   H2O + UMP -> phosphate + Uridine  (cytosol)
   Genes: 525258.3.peg.1500